iCN718 strain model 470.3354: GLU transport
Organism: Acinetobacter baumannii strain 470.3354
3 reactions and 6 genes.

1. L-glutamate transport via ABC system (GLUabc), EC 3.6.3.21
   ATP C10H12N5O13P3 [cytosol] + L-Glutamate [extracellular space] + H2O [cytosol] => ADP C10H12N5O10P2 [cytosol] + L-Glutamate [cytosol] + H+ [cytosol] + Phosphate [cytosol]
   Genes: artP [ABAYE2158] and ABAYE2160 and ABAYE2161 and ABAYE2159

2. Intracellular transport (GLUtr)
   L-Glutamate [cytosol] => L-Glutamate [endoplasmic reticulum]

3. Na+/glutamate symport (GLUt4)
   L-Glutamate [extracellular space] + Sodium [extracellular space] => L-Glutamate [cytosol] + Sodium [cytosol]
   Genes: ABAYE1309 or ABAYE2187